2702.147 (emmamglass/Gardnerella_Pangenome): Phenylalanine metabolism
Organism: Gardnerella vaginalis
7 reactions and 9 genes.
The model file names no subsystems; reactions are grouped by the subsystem or pathway that their identifiers have in BiGG, VMH, KEGG or MetaCyc, so a group may be only a fragment of its pathway.
Identifiers like tee:Tel_09965 are KEGG genes, often of other species, which seem to stand in for this genome's matching genes.

1. Phenylpyruvate keto-enol-isomerase (rxn01004_c), EC 5.3.2.1
   Phenylpyruvate ⇌ enol-Phenylpyruvate  (cytosol)
   Genes: tee:Tel_09965

2. Phenylalanine Transaminase (rxn38254_c), EC 2.6.1.1, 2.6.1.5, 2.6.1.57
   L-Glutamate + Phenylpyruvate ⇌ 2-Oxoglutarate + L-Phenylalanine  (cytosol)
   Genes: gva:HMPREF0424_0235 or gva:HMPREF0424_1220

3. 2-phenylacetamide amidohydrolase (rxn32389_c), EC 3.5.1.4
   2-Phenylacetamide + H2O + H+ ⇌ NH3 + PACT  (cytosol)
   Genes: vei:Veis_0353 or lagg:B0E33_10030

4. Phenylacetate-Coa Ligase (rxn30045_c), EC 6.2.1.30
   CoA + PACT + ATP → Phenylacetyl-CoA + PPi + AMP + 2 H+  (cytosol)
   Genes: dwd:DSCW_47150 or dba:Dbac_1405

5. trans-Cinnamate,NADH:oxygen oxidoreductase (2,3-hydroxylating) (rxn04598_c), EC 1.14.12.19
   (E)-Cinnamate + NADH + O2 + H+ → cis-3-(3-Carboxyethenyl)-3,5-cyclohexadiene-1,2-diol + NAD  (cytosol)
   Genes: soh:D1869_14870

6. 3-phenylpropanoate,NADH:oxygen oxidoreductase (2,3-hydroxylating) (rxn04597_c), EC 1.14.12.19
   Phenylpropanoate + NADH + O2 + H+ → cis-3-(3-carboxyethyl)-3,5-cyclohexadiene-1,2-diol + NAD  (cytosol)
   Genes: soh:D1869_14870

7. Acetaldehyde Dehydrogenase (Acetylating) (rxn32711_c), EC 1.2.1.10
   Acetaldehyde + NAD + CoA ⇌ NADH + Acetyl-CoA + H+  (cytosol)
   Genes: gva:HMPREF0424_0254

Genes: dwd:DSCW_47150, dba:Dbac_1405, tee:Tel_09965, gva:HMPREF0424_0235, gva:HMPREF0424_1220, vei:Veis_0353, lagg:B0E33_10030, soh:D1869_14870, gva:HMPREF0424_0254